One subsystem of Path2Models BMID000000142763, a genome-scale metabolic model of Thermoplasmatales archaeon BRNA1: 9 reactions and 8 genes.
The model assigns no subsystems; reactions are grouped by the KEGG pathway of their KEGG reaction, so a group may be only a fragment of its pathway. Arrows are two-way because the pipeline did not curate directions.

- ATP + 5-phosphoribosyl diphosphate <-> diphosphate(3-) + 1-(5-phospho-D-ribosyl)-ATP in the intracellular. 1-(5-phospho-D-ribosyl)-ATP:diphosphate phospho-alpha-D-ribosyl-transferase (EC 2.4.2.17), encoded by TALC_00549. KEGG R01071.
- H(+) + diphosphate(3-) + 1-(5-phosphoribosyl)-5'-AMP <-> 1-(5-phospho-D-ribosyl)-ATP + H2O in the intracellular. Phosphoribosyl-ATP pyrophosphohydrolase (EC 3.6.1.31), encoded by TALC_00543. KEGG R04035.
- 3-(imidazol-4-yl)-2-oxopropyl phosphate(2-) + L-glutamate <-> L-histidinol phosphate(1-) + 2-oxoglutarate in the intracellular. 5-Amino-2-oxopentanoate:2-oxoglutarate aminotransferase (EC 2.6.1.9), encoded by TALC_00550. KEGG R03243.
- 3-(imidazol-4-yl)-2-oxopropyl phosphate(2-) + H2O <-> D-erythro-1-(imidazol-4-yl)glycerol 3-phosphate(2-) in the intracellular. D-erythro-1-(Imidazol-4-yl)glycerol 3-phosphate hydro-lyase (EC 4.2.1.19), encoded by TALC_00545. KEGG R03457.
- H(+) + D-erythro-1-(imidazol-4-yl)glycerol 3-phosphate(2-) + 5-amino-1-(5-phospho-D-ribosyl)imidazole-4-carboxamide(2-) + L-glutamate <-> 5-[(5-phospho-1-deoxy-D-ribulos-1-ylimino)methylamino]-1-(5-phospho-D-ribosyl)imidazole-4-carboxamide + L-glutamine zwitterion in the intracellular. R04558 (EC 2.4.2.-, 4.1.3.-), encoded by TALC_00544 or TALC_00551. KEGG R04558.
- 1-(5-phospho-D-ribosyl)-5-[(5-phospho-D-ribosylamino)methylideneamino]imidazole-4-carboxamide(4-) <-> 5-[(5-phospho-1-deoxy-D-ribulos-1-ylimino)methylamino]-1-(5-phospho-D-ribosyl)imidazole-4-carboxamide in the intracellular. N-(5'-Phospho-D-ribosylformimino)-5-amino-1- (5''-phospho-D-ribosyl)-4-imidazolecarboxamide ketol-isomerase (EC 5.3.1.16), encoded by TALC_00552. KEGG R04640.
- 1-(5-phospho-D-ribosyl)-5-[(5-phospho-D-ribosylamino)methylideneamino]imidazole-4-carboxamide(4-) <-> 1-(5-phosphoribosyl)-5'-AMP + H2O in the intracellular. 1-(5-phospho-D-ribosyl)-AMP 1,6-hydrolase (EC 3.5.4.19), encoded by TALC_00543. KEGG R04037.
- H2O + L-histidinal + NAD(+) <-> 2 H(+) + NADH(2-) + L-histidine zwitterion in the intracellular. L-histidinal:NAD+ oxidoreductase (EC 1.1.1.23), encoded by TALC_00752. KEGG R01163.
- H(+) + NADH(2-) + L-histidinal <-> L-histidinol(1+) + NAD(+) in the intracellular. L-Histidinol:NAD+ oxidoreductase (EC 1.1.1.23), encoded by TALC_00752. KEGG R03012.

Genes: TALC_00549, TALC_00752, TALC_00550, TALC_00545, TALC_00552, TALC_00543, TALC_00544, TALC_00551

Subsystem: Histidine metabolism